One subsystem of Path2Models BMID000000141396, a genome-scale metabolic model of Liberibacter asiaticus (strain psy62): 1 reaction and 2 genes.
The model assigns no subsystems; reactions are grouped by the KEGG pathway of their KEGG reaction, so a group may be only a fragment of its pathway. Arrows are two-way because the pipeline did not curate directions.

- H2O + NAD(+) + L-glutamate <=> H(+) + NADH(2-) + NH4(+) + 2-oxoglutarate in the intracellular. L-glutamate:NAD+ oxidoreductase (deaminating) (EC 1.4.1.2, 1.4.1.3, 1.4.1.4), encoded by CLIBASIA_02745 or CLIBASIA_02445.

Genes: CLIBASIA_02745, CLIBASIA_02445

Subsystem: Taurine and hypotaurine metabolism